One subsystem of AGORA2 Enterobacter cloacae subsp cloacae GS1, a genome-scale metabolic model of Enterobacter cloacae subsp cloacae GS1, version 2.01: 8 reactions and 8 genes.

1. acetyl-CoA C-acyltransferase (butanoyl-CoA) (r), EC 2.3.1.16
   Acetyl-CoA + Butanoyl-CoA ⇌ 3-Oxohexanoyl-CoA + CoA  (cytosol)
   Genes: (PGS1_21516 or PGS1_16961 or PGS1_12937) or (PGS1_12937 or PGS1_03875 or PGS1_16961 or PGS1_21516)

2. acetyl-CoA C-acyltransferase (hexanoyl-CoA) (r), EC 2.3.1.16
   Acetyl-CoA + Hexanoyl-CoA (n-C6:0CoA) ⇌ 3-Oxooctanoyl-CoA + CoA  (cytosol)
   Genes: PGS1_12937 or PGS1_16961 or PGS1_21516

3. acetyl-CoA C-acyltransferase (octanoyl-CoA) (r), EC 2.3.1.16
   Acetyl-CoA + Octanoyl-CoA (n-C8:0CoA) ⇌ 3-Oxodecanoyl-CoA + CoA  (cytosol)
   Genes: PGS1_12937 or PGS1_16961 or PGS1_21516

4. acetyl-CoA C-acyltransferase (decanoyl-CoA) (r), EC 2.3.1.16
   Acetyl-CoA + Decanoyl-CoA (n-C10:0CoA) ⇌ 3-Oxododecanoyl-CoA + CoA  (cytosol)
   Genes: PGS1_12937 or PGS1_21516 or PGS1_16961

5. acetyl-CoA C-acyltransferase (dodecanoyl-CoA) (r), EC 2.3.1.16
   Acetyl-CoA + Dodecanoyl-CoA (n-C12:0CoA) ⇌ 3-Oxotetradecanoyl-CoA + CoA  (cytosol)
   Genes: PGS1_16961 or PGS1_21516 or PGS1_12937

6. acetyl-CoA C-acyltransferase (tetradecanoyl-CoA) (r), EC 2.3.1.16
   Acetyl-CoA + Tetradecanoyl-CoA (n-C14:0CoA) ⇌ 3-oxopalmitoyl-CoA(4-) + CoA  (cytosol)
   Genes: PGS1_12937 or PGS1_16961 or PGS1_21516

7. Acetyl Coenzyme A Acp Transacylase, EC 2.3.1.38
   acyl carrier protein + Acetyl-CoA ⇌ Acetyl-ACP + CoA  (cytosol)
   Genes: PGS1_05805 and PGS1_05785

8. Malonyl Coenzyme A-Acp Transacylase, EC 2.3.1.85
   acyl carrier protein + Malonyl-CoA ⇌ CoA + Malonyl-[acyl-carrier protein]  (cytosol)
   Genes: PGS1_17805 or PGS1_05800

Genes: PGS1_21516, PGS1_16961, PGS1_12937, PGS1_03875, PGS1_05805, PGS1_05785, PGS1_17805, PGS1_05800

Subsystem: Fatty acid oxidation